L-aspartate biosynthesis in Phycisphaera mikurensis
Subsystem of Phycisphaera-mikurensis (paromita98/RECONSTRUCTION-OF-GENOME-SCALE-METABOLIC-MODEL), a genome-scale metabolic model of Phycisphaera mikurensis. It holds 7 reactions and 1 gene.

- 2-Oxoglutarate + L-Aspartate ⇌ L-Glutamate + Oxaloacetate in the cytosol. L-Aspartate:2-oxoglutarate aminotransferase (EC 2.6.1.1), encoded by NC_017080_1_2456569_2455376.
- 2-Oxoglutarate + L-Phenylalanine ⇌ L-Glutamate + Phenylpyruvate in the cytosol. L-Phenylalanine:2-oxoglutarate aminotransferase (EC 2.6.1.1, 2.6.1.57, 2.6.1.27), encoded by NC_017080_1_2456569_2455376.
- 2-Oxoglutarate + L-Tyrosine ⇌ L-Glutamate + p-hydroxyphenylpyruvate in the cytosol. L-Tyrosine:2-oxoglutarate aminotransferase (EC 2.6.1.1), encoded by NC_017080_1_2456569_2455376.
- 2-Oxoglutarate + L-Cysteine ⇌ L-Glutamate + Mercaptopyruvate in the cytosol. L-Cysteine:2-oxoglutarate aminotransferase (EC 2.6.1.3), encoded by NC_017080_1_2456569_2455376.
- 2-Oxoglutarate + L-Cysteate ⇌ L-Glutamate + 3-Sulfopyruvate in the cytosol. L-Cysteate:2-oxoglutarate aminotransferase (EC 2.6.1.1), encoded by NC_017080_1_2456569_2455376.
- 2-Oxoglutarate + 3-Sulfinoalanine ⇌ L-Glutamate + 3-Sulfinopyruvate in the cytosol. 3-Sulfino-L-alanine:2-oxoglutarate aminotransferase (EC 2.6.1.1), encoded by NC_017080_1_2456569_2455376.
- 2-Oxoglutarate + (2S,4R)-2-amino-4-hydroxypentanedioate ⇌ L-Glutamate + (2R)-2-hydroxy-4-oxopentanedioate in the cytosol. L-erythro-4-Hydroxyglutamate:2-oxoglutarate aminotransferase (EC 2.6.1.1), encoded by NC_017080_1_2456569_2455376.